# Cardiolipin Biosynthesis CL(a-13:0/i-13:0/18:2(9Z,11Z)/i-13:0)[rac] (SMP0379179)

Organism: Homo sapiens
Category: Metabolite Pathway / Metabolic

## Summary
Cardiolipin (CL) is an important component of the inner mitochondrial membrane where it constitutes about 20% of the total lipid composition. It is essential for the optimal function of numerous enzymes that are involved in mitochondrial energy metabolism (Wikipedia). Cardiolipin biosynthesis occurs mainly in the mitochondria, but there also exists an alternative synthesis route for CDP-diacylglycerol that takes place in the endoplasmic reticulum. This second route may supplement this pathway. All membrane-localized enzymes are coloured dark green in the image. First, dihydroxyacetone phosphate (or glycerone phosphate) from glycolysis is used by the cytosolic enzyme glycerol-3-phosphate dehydrogenase [NAD(+)] to synthesize sn-glycerol 3-phosphate. Second, the mitochondrial outer membrane enzyme glycerol-3-phosphate acyltransferase esterifies an acyl-group to the sn-1 position of sn-glycerol 3-phosphate to form 1-acyl-sn-glycerol 3-phosphate (lysophosphatidic acid or LPA). Third, the enzyme 1-acyl-sn-glycerol-3-phosphate acyltransferase converts LPA into phosphatidic acid (PA or 1,2-diacyl-sn-glycerol 3-phosphate) by esterifying an acyl-group to the sn-2 position of the glycerol backbone. PA is then transferred to the inner mitochondrial membrane to continue cardiolipin synthesis. Fourth, magnesium-dependent phosphatidate cytidylyltransferase catalyzes the conversion of PA into CDP-diacylglycerol. Fifth, CDP-diacylglycerol--glycerol-3-phosphate 3-phosphatidyltransferase synthesizes phosphatidylglycerophosphate (PGP). Sixth, phosphatidylglycerophosphatase and protein-tyrosine phosphatase dephosphorylates PGP to form phosphatidylglycerol (PG). Last, cardiolipin synthase catalyzes the synthesis of cardiolipin by transferring a phosphatidyl group from a second CDP-diacylglycerol to PG. It requires a divalent metal cation cofactor.

## Reactions among these elements
1. Dihydroxyacetone phosphate + NADH => Glycerol 3-phosphate + NAD; catalyst: Glycerol-3-phosphate dehydrogenase [NAD(+)], cytoplasmic (GPD1)
2. Anteisotridecanoyl-CoA + Glycerol 3-phosphate => Coenzyme A + LysoPA(a-13:0/0:0); catalyst: Glycerol-3-phosphate acyltransferase (GPAM)
3. LysoPA(a-13:0/0:0) + Isotridecanoyl-CoA => PA(a-13:0/i-13:0) + Coenzyme A; catalyst: 1-Acyl-sn-glycerol-3-phosphate acyltransferase epsilon (AGPAT5)
4. Cytidine triphosphate + PA(a-13:0/i-13:0) => Pyrophosphate + CDP-DG(a-13:0/i-13:0); catalyst: Phosphatidate cytidylyltransferase 2 (CDS2)
5. CDP-DG(a-13:0/i-13:0) + Glycerol 3-phosphate => PGP(a-13:0/i-13:0) + Cytidine monophosphate; catalyst: CDP-diacylglycerol--glycerol-3-phosphate 3-phosphatidyltransferase, mitochondrial (PGS1)

## Proteins
Glycerol-3-phosphate dehydrogenase [NAD(+)], cytoplasmic (GPD1, P21695); 1-Acyl-sn-glycerol-3-phosphate acyltransferase epsilon (AGPAT5, Q9NUQ2); Phosphatidate cytidylyltransferase 2 (CDS2, O95674); CDP-diacylglycerol--glycerol-3-phosphate 3-phosphatidyltransferase, mitochondrial (PGS1, Q32NB8); Phosphatidylglycerophosphatase and protein-tyrosine phosphatase 1 (PTPMT1, Q8WUK0); Cardiolipin synthase (CRLS1, Q9UJA2); Glycerol-3-phosphate acyltransferase

## Genes in the diagram
GPAM

## Metabolites
Anteisotridecanoyl-CoA; CDP-DG(18:2(9Z,11Z)/i-13:0); CDP-DG(a-13:0/i-13:0); Coenzyme A; Cytidine monophosphate; Cytidine triphosphate; Dihydroxyacetone phosphate; Glycerol 3-phosphate; Hydrogen Ion; Isotridecanoyl-CoA; LysoPA(a-13:0/0:0); NAD; NADH; PA(a-13:0/i-13:0); PG(16:0/16:0); PGP(a-13:0/i-13:0); Phosphate; Pyrophosphate; Water

## References
PMID 16678169, PMID 21173190, PMID 22409430, PMID 18238778, PMID 16460752, PMID 24549054, PMID 7772607, PMID 14702039, PMID 17974005